ATP-driven transport in an organism or community that the file does not name
Subsystem of CL_bin_1_pep (JianfengLiu1/Biohydrogen_GEMs_iMeta), a genome-scale metabolic model of an organism or community that the file does not name. It holds 11 reactions and 4 genes.
The model file names no subsystems; reactions are grouped by the subsystem or pathway that their identifiers have in BiGG, VMH, KEGG or MetaCyc, so a group may be only a fragment of its pathway.

1. L-arginine transport via ABC system, EC 3.6.3.21
   L-Arginine [extracellular space] + ATP [cytosol] + H2O [cytosol] -> ADP [cytosol] + L-Arginine [cytosol] + H+ [cytosol] + Phosphate [cytosol]
   Genes: CL_bin_1_GM000130 or CL_bin_1_GM000298
   Rhea 29879, 29880; MetaNetX MNXR95952

2. L-asparagine transport via ABC system
   L-Asparagine [extracellular space] + ATP [cytosol] + H2O [cytosol] -> ADP [cytosol] + L-Asparagine [cytosol] + H+ [cytosol] + Phosphate [cytosol]
   Genes: CL_bin_1_GM000298
   MetaNetX MNXR96065

3. Glycine transport via ABC system
   ATP [cytosol] + Glycine [extracellular space] + H2O [cytosol] -> ADP [cytosol] + Glycine [cytosol] + H+ [cytosol] + Phosphate [cytosol]
   Genes: CL_bin_1_GM000298
   MetaNetX MNXR100367

4. L-lysine transport via ABC system, EC 3.6.3.21
   ATP [cytosol] + H2O [cytosol] + L-Lysine [extracellular space] -> ADP [cytosol] + H+ [cytosol] + L-Lysine [cytosol] + Phosphate [cytosol]
   Genes: CL_bin_1_GM000298
   Rhea 29887, 29888; MetaNetX MNXR101265

5. NAabc
   ATP [cytosol] + H2O [cytosol] + Sodium [extracellular space] -> ADP [cytosol] + H+ [cytosol] + Sodium [cytosol] + Phosphate [cytosol]
   Genes: CL_bin_1_GM000340

6. NO3abc
   ATP [cytosol] + H2O [cytosol] + Nitrate [extracellular space] -> ADP [cytosol] + H+ [cytosol] + Nitrate [cytosol] + Phosphate [cytosol]
   Genes: CL_bin_1_GM000603

7. PHEabc
   ATP [cytosol] + H2O [cytosol] + L-Phenylalanine [extracellular space] -> ADP [cytosol] + H+ [cytosol] + L-Phenylalanine [cytosol] + Phosphate [cytosol]
   Genes: CL_bin_1_GM000298

8. L-serine transport via ABC system
   ATP [cytosol] + H2O [cytosol] + L-Serine [extracellular space] -> ADP [cytosol] + H+ [cytosol] + Phosphate [cytosol] + L-Serine [cytosol]
   Genes: CL_bin_1_GM000298
   MetaNetX MNXR104351

9. L-threonine transport via ABC system
   ATP [cytosol] + H2O [cytosol] + L-Threonine [extracellular space] -> ADP [cytosol] + H+ [cytosol] + Phosphate [cytosol] + L-Threonine [cytosol]
   Genes: CL_bin_1_GM000298
   MetaNetX MNXR104849

10. TRPabc
   ATP [cytosol] + H2O [cytosol] + L-Tryptophan [extracellular space] -> ADP [cytosol] + H+ [cytosol] + Phosphate [cytosol] + L-Tryptophan [cytosol]
   Genes: CL_bin_1_GM000298

11. TYRabc
   ATP [cytosol] + H2O [cytosol] + L-Tyrosine [extracellular space] -> ADP [cytosol] + H+ [cytosol] + Phosphate [cytosol] + L-Tyrosine [cytosol]
   Genes: CL_bin_1_GM000298